One subsystem of bin4_IDBA_re-assembly_contigs.fa_assembly.RAST.mdl (vicru93/Community-scale-metabolic-modelling-in-AD), a genome-scale metabolic model of an organism or community that the file does not name: 3 reactions.
The model file names no subsystems; reactions are grouped by the subsystem or pathway that their identifiers have in BiGG, VMH, KEGG or MetaCyc, so a group may be only a fragment of its pathway.

1. Chorismate pyruvatemutase, EC 5.4.99.5
   Chorismate => Prephenate  (cytosol)
   Rhea 13900; KEGG R01715; MetaNetX MNXR96708

2. Prephenate:NAD+ oxidoreductase(decarboxylating), EC 1.3.1.12
   Prephenate + NAD => NADH + CO2 + p-hydroxyphenylpyruvate  (cytosol)
   Rhea 13872, 13870; KEGG R01728; MetaNetX MNXR103121

3. prephenate hydro-lyase (decarboxylating; phenylpyruvate-forming), EC 4.2.1.51, 4.2.1.91
   H+ + Prephenate => H2O + CO2 + Phenylpyruvate  (cytosol)
   Rhea 21651; KEGG R01373; MetaNetX MNXR126086, MNXR138717

Subsystem: Phenylalanine, tyrosine and tryptophan biosynthesis